One subsystem of Achromobacter xylosoxidans GCA_001299415.1 (cristalzucsd/Achromobacter_xylosoxidans), a genome-scale metabolic model of Achromobacter xylosoxidans: 19 reactions and 24 genes.
The model file names no subsystems; reactions are grouped by the subsystem or pathway that their identifiers have in BiGG, VMH, KEGG or MetaCyc, so a group may be only a fragment of its pathway.

- D-Fructose 1,6-bisphosphate + H2O → Phosphate + D-Fructose 6-phosphate in the cytoplasm. Fructose-bisphosphatase (EC 3.1.3.11), encoded by G_CUJ81788__46__1.
- D-Glucose 6-phosphate ⇌ D-Fructose 6-phosphate in the cytoplasm. Glucose-6-phosphate isomerase (EC 5.3.1.9), encoded by G_CUJ90878__46__1 or G_CUK03118__46__1.
- D-Fructose 6-phosphate ⇌ Glyceraldehyde 3-phosphate + Dihydroxyacetone in the cytoplasm. Fructose 6-phosphate aldolase (EC 4.1.2), encoded by G_CUJ94900__46__1.
- D-Fructose 1,6-bisphosphate ⇌ Dihydroxyacetone phosphate + Glyceraldehyde 3-phosphate in the cytoplasm. Fructose-bisphosphate aldolase (EC 4.1.2.13), encoded by G_CUK06409__46__1.
- Dihydroxyacetone phosphate ⇌ Glyceraldehyde 3-phosphate in the cytoplasm. Triose-phosphate isomerase (EC 5.3.1.1), encoded by G_CUJ85065__46__1.
- NAD+ + Glyceraldehyde 3-phosphate + Phosphate ⇌ 3-Phospho-D-glyceroyl phosphate + H+ + NADH in the cytoplasm. Glyceraldehyde-3-phosphate dehydrogenase (EC 1.2.1.12, 1.2.1.59), encoded by G_CUK06051__46__1.
- 3-Phospho-D-glycerate + ATP ⇌ 3-Phospho-D-glyceroyl phosphate + ADP in the cytoplasm. Phosphoglycerate kinase (EC 2.7.2.3), encoded by G_CUK06061__46__1.
- H+ + ATP + D-Glucose 1-phosphate → ADPglucose + Diphosphate in the cytoplasm. Glucose-1-phosphate adenylyltransferase (EC 2.7.7.27), no gene assigned.
- ADPglucose → H+ + ADP + Glycogen in the cytoplasm. Glycogen synthase (ADPGlc) (EC 2.4.1.21), encoded by G_CUJ91662__46__1.
- Glycogen → Branching glycogen in the cytoplasm. 1,4-alpha-glucan branching enzyme (glycogen -> bglycogen) (EC 2.4.1.18), encoded by G_CUJ91639__46__1.
- Branching glycogen → Glycogen in the cytoplasm. Glycogen debranching enzyme (bglycogen -> glycogen) (EC 2.4.1.18), encoded by G_CUJ91639__46__1.
- D-Glucose 1-phosphate + H2O → Phosphate + D-Glucose in the cytoplasm. Glucose-1-phosphatase (EC 3.1.3.10), no gene assigned.
- D-Glycerate 2-phosphate ⇌ Phosphoenolpyruvate + H2O in the cytoplasm. Enolase (EC 4.2.1.11), encoded by G_CUJ83588__46__1 or G_CUK20049__46__1.
- Phosphoenolpyruvate + H+ + ADP → ATP + Pyruvate in the cytoplasm. Pyruvate kinase (EC 2.7.1.40), encoded by G_CUJ88060__46__1.
- ATP + H2O + Pyruvate → Phosphoenolpyruvate + 2 H+ + Phosphate + AMP in the cytoplasm. Phosphoenolpyruvate synthase (EC 2.7.9.2), encoded by G_CUK01672__46__1 or G_CUK19370__46__1 or G_CUK16426__46__1.
- NAD+ + Pyruvate + CoA → Acetyl-CoA + NADH + CO2 in the cytoplasm. Pyruvate dehydrogenase (EC 1.8.1.4, 1.2.1.51, 1.2.4.1, 2.3.1.12), encoded by (G_CUJ83410__46__1 or G_CUK18434__46__1 or G_CUK18434__46__1 or G_CUK16624__46__1 or G_CUK16624__46__1) and G_CUK16627__46__1 and G_CUK16630__46__1 and G_CUK10456__46__1.
- H2O + D-Glucose 1-phosphate → D-Glucose + Phosphate in the periplasm. Glucose-1-phosphatase (EC 3.1.3.10), no gene assigned.
- D-Glycerate 2-phosphate ⇌ 3-Phospho-D-glycerate in the cytoplasm. Phosphoglycerate mutase (EC 5.4.2.1, 5.4.2.11, 5.4.2.12), encoded by G_CUK09775__46__1.
- H2O + D-Glucose 6-phosphate → Phosphate + D-Glucose in the cytoplasm. Glucose-6-phosphate phosphatase (EC 3.1.3.9, 3.1.3.58), encoded by G_CUK20441__46__1.

Subsystem: Glycolysis / Gluconeogenesis